One subsystem of Path2Models BMID000000142738, a genome-scale metabolic model of Ruminococcus obeum A2-162: 6 reactions and 10 genes.
The model assigns no subsystems; reactions are grouped by the KEGG pathway of their KEGG reaction, so a group may be only a fragment of its pathway. Arrows are two-way because the pipeline did not curate directions.

1. UDP-N-acetylmuramoyl-L-alanine:D-glutamate ligase(ADP-forming), EC 6.3.2.9
   H(+) + ADP + phosphate + UDP-N-acetylmuramoyl-L-alanyl-D-glutamate(4-) ⇌ UDP-N-acetylmuramoyl-L-alaninate(3-) + ATP + D-glutamate  (intracellular)
   Genes: CK5_17600

2. glutamate racemase, EC 5.1.1.3
   L-glutamate ⇌ D-glutamate  (intracellular)
   Genes: CK5_13060

3. UDP-N-acetylmuramate:L-alanine ligase (ADP-forming), EC 6.3.2.8
   H(+) + UDP-N-acetylmuramoyl-L-alaninate(3-) + ADP + phosphate ⇌ ATP + L-alanine zwitterion + UDP-N-acetyl-alpha-D-muramate  (intracellular)
   Genes: CK5_02420

4. L-Glutamine amidohydrolase, EC 1.4.1.13, 1.4.7.1, 3.5.1.2, 3.5.1.38, 4.3.3.6, 6.3.5.4, 6.3.5.5
   H2O + L-glutamine zwitterion ⇌ NH4(+) + L-glutamate  (intracellular)
   Genes: CK5_21550 or CK5_31420 or CK5_31560

5. L-Glutamate:NADP+ oxidoreductase (deaminating), EC 1.4.1.13, 1.4.1.2, 1.4.1.3, 1.4.1.4
   H2O + NADP(+) + L-glutamate ⇌ H(+) + NH4(+) + 2-oxoglutarate + NADPH  (intracellular)
   Genes: CK5_23270 or CK5_15300 or CK5_27910 or CK5_31520

6. L-glutamate:NAD+ oxidoreductase (deaminating), EC 1.4.1.2, 1.4.1.3, 1.4.1.4
   H2O + NAD(+) + L-glutamate ⇌ H(+) + NADH(2-) + NH4(+) + 2-oxoglutarate  (intracellular)
   Genes: CK5_23270 or CK5_15300 or CK5_27910 or CK5_31520

Genes: CK5_23270, CK5_15300, CK5_27910, CK5_31520, CK5_02420, CK5_17600, CK5_13060, CK5_21550, CK5_31420, CK5_31560

Subsystem: D-Glutamine and D-glutamate metabolism